Cysteine Metabolism in Streptococcus mutans UA159
Subsystem of EMBL GEMs Streptococcus mutans UA159, a genome-scale metabolic model of Streptococcus mutans UA159. It holds 9 reactions and 7 genes.
The model file names no subsystems; reactions are grouped by the subsystem or pathway that their identifiers have in BiGG, VMH, KEGG or MetaCyc, so a group may be only a fragment of its pathway.

reaction | equation | compartment | EC | gene rule | PMID
Alanyl aminopeptidase (cys-gly) | Cys-Gly + H2O => L-Cysteine + Glycine | cytosol | 3.4.13.18 | NP_721443.1 or NP_721518.1 | -
Cysteine synthase  Thiosulfate | O-Acetyl-L-serine + Reduced thioredoxin + Thiosulfate <=> Acetate + L-Cysteine + H+ + Sulfite + Oxidized thioredoxin | cytosol | 2.5.1.47, 2.5.1.49, 4.2.99.8 | NP_720935.1 | -
Cysteine desulfurase | L-Cysteine => L-Alanine + Sulfur | cytosol | - | NP_721443.1 | -
Sulfite reductase  NADPH2 | 5 H+ + 3 NADPH + Sulfite => 3 H2O + Hydrogen sulfide + 3 NADP+ | cytosol | 1.8.1.2 | NP_721665.1 | -
Cysteine synthase | O-Acetyl-L-serine + Hydrogen sulfide => Acetate + L-Cysteine + H+ | cytosol | 2.5.1.65 | NP_720935.1 | -
Cysteine synthase | O-Acetyl-L-serine + Hydrogen sulfide => Acetate + L-Cysteine | cytosol | 2.5.1.47, 2.5.1.65 | NP_720935.1 | -
Sulfate adenyltransferase | ATP + GTP + H2O + Sulfate => Adenosine 5'-phosphosulfate + GDP + Phosphate + Diphosphate | cytosol | 2.7.7.4 | NP_721137.1 | -
Serine O-acetyltransferase | Acetyl-CoA + L-Serine <=> O-Acetyl-L-serine + CoA | cytosol | 2.3.1.30 | NP_720627.1 | -
O-acetyl-L-serine sulfhydrylase | O-Acetyl-L-serine + Thiosulfate => Acetate + S-Sulfo-L-cysteine | cytosol | 2.5.1.47 | NP_720935.1 or NP_722008.1 | -

Genes: NP_720935.1, NP_721443.1, NP_721518.1, NP_721137.1, NP_720627.1, NP_722008.1, NP_721665.1